4-aminobutanoate degradation III in Serinicoccus marinus
Subsystem of Serinicoccus-marinus (paromita98/RECONSTRUCTION-OF-GENOME-SCALE-METABOLIC-MODEL), a genome-scale metabolic model of Serinicoccus marinus. It holds 3 reactions and 5 genes.

reaction | equation | compartment | EC | gene rule | PMID
Succinate-semialdehyde:NAD+ oxidoreductase | H2O + NAD + 4-Oxobutanoate -> 2 H+ + NADH + Succinate | cytosol | 1.2.1.24 | NZ_CP043808_1_1169361_1170830 or NZ_CP043808_1_118565_117198 or NZ_CP043808_1_1233613_1234986 or NZ_CP043808_1_1243230_1244666 | -
Succinate-semialdehyde:NADP+ oxidoreductase | H2O + NADP + 4-Oxobutanoate -> 2 H+ + NADPH + Succinate | cytosol | 1.2.1.79 | NZ_CP043808_1_1169361_1170830 or NZ_CP043808_1_118565_117198 or NZ_CP043808_1_1233613_1234986 or NZ_CP043808_1_1243230_1244666 | -
beta-alanine:2-oxoglutarate aminotransferase | 2-Oxoglutarate + beta-Alanine <-> L-Glutamate + 3-Oxopropanoate | cytosol | 2.6.1.120 | NZ_CP043808_1_2898591_2897323 | -